AGORA2 Salmonella enterica subsp enterica serovar Muenchen str 08 1125: Glycolysis/gluconeogenesis
Organism: Salmonella enterica subsp enterica serovar Muenchen str 08 1125
37 reactions and 63 genes.

reaction | equation | compartment | EC | gene rule | PMID
6PHBG: 6-phospho-beta-glucosidase | H2O + Salicin 6-phosphate -> 2-(Hydroxymethyl)phenol + D-Glucose 6-phosphate | cytosol | 3.2.1.86 | L098_RS12090 or WP_000078785.1 or WP_001230141.1 | -
G6PI: alpha-D-Glucose 6-phosphate ketol-isomerase | D-Glucose 6-phosphate <-> beta-D-glucose 6-phosphate | cytosol | 5.3.1.9 | L098_RS00215 or WP_000790028.1 | -
G6PI3: beta-D-Glucose 6-phosphate ketol-isomerase | beta-D-glucose 6-phosphate <-> D-Fructose 6-phosphate | cytosol | 5.3.1.9 | WP_000790028.1 or L098_RS00215 | -
PFK: Phosphofructokinase | ATP + D-Fructose 6-phosphate -> ADP + D-Fructose 1,6-bisphosphate + H+ | cytosol | 2.7.1.11 | 1328334.3.161_22.peg or 1328334.3.3098_23.peg | -
FBA: Fructose-Bisphosphate Aldolase | D-Fructose 1,6-bisphosphate <-> Dihydroxyacetone phosphate + Glyceraldehyde 3-phosphate | cytosol | 4.1.2.13 | 1328334.3.2515_5.peg or 1328334.3.3579_5.peg or 1328334.3.4505_4.peg or 1328334.3.4506_4.peg | -
TPI: Triose-Phosphate Isomerase | Dihydroxyacetone phosphate <-> Glyceraldehyde 3-phosphate | cytosol | 5.3.1.1 | 1328334.3.181_45.peg | -
GAPD: Glyceraldehyde-3-Phosphate Dehydrogenase | Glyceraldehyde 3-phosphate + NAD+ + phosphate <-> 3-Phospho-D-glyceroyl phosphate + H+ + NADH | cytosol | 1.2.1.12, 1.2.1.59 | - | -
ACYP: Acylphosphatase | 3-Phospho-D-glyceroyl phosphate + H2O -> 3-Phospho-D-glycerate + H+ + phosphate | cytosol | 3.6.1.7 | L098_RS02455 | -
PGK: Phosphoglycerate Kinase | 3-Phospho-D-glycerate + ATP <-> 3-Phospho-D-glyceroyl phosphate + ADP | cytosol | 2.7.2.3 | 1328334.3.2516_30.peg | -
DPGM: Diphosphoglyceromutase | 3-Phospho-D-glyceroyl phosphate <-> 2,3-bisphosphonato-D-glycerate(5-) + H+ | cytosol | 5.4.2.4 | L098_RS21585 or L098_RS21700 or WP_000790545.1 | -
GAPD_NADP: D-Glyceraldehyde-3-phosphate:NADP+ oxidoreductase(phosphorylating) | Glyceraldehyde 3-phosphate + NADP+ + phosphate <-> 3-Phospho-D-glyceroyl phosphate + H+ + NADPH | cytosol | 1.2.1.13, 1.2.1.59 | 1328334.3.676_12.peg | -
PGM: Phosphoglycerate Mutase | D-Glycerate 2-phosphate <-> 3-Phospho-D-glycerate | cytosol | 5.4.2.1, 5.4.2.11, 5.4.2.12 | 1328334.3.1702_33.peg or 1328334.3.3502_34.peg or 1328334.3.612_33.peg | -
FBP: Fructose-Bisphosphatase | D-Fructose 1,6-bisphosphate + H2O -> D-Fructose 6-phosphate + phosphate | cytosol | 3.1.3.11 | 1328334.3.185_10.peg or 1328334.3.799_8.peg | -
PGI: Glucose-6-Phosphate Isomerase | D-Glucose 6-phosphate <-> D-Fructose 6-phosphate | cytosol | 5.3.1.9 | 1328334.3.45_27.peg | -
PGMT: Phosphoglucomutase | D-Glucose 1-phosphate <-> D-Glucose 6-phosphate | cytosol | 5.4.2.2, 5.4.2.5, 5.4.2.8 | L098_RS19375 | -
6PHBG2: Salicin 6 phosphate glucohydrolase | H2O + Salicin 6-phosphate -> 2-(Hydroxymethyl)phenol + beta-D-glucose 6-phosphate | cytosol | 3.2.1.86 | (WP_001230141.1 or WP_000078785.1 or L098_RS12090) or (WP_001230141.1 or WP_000078785.1 or L098_RS12090) | -
AB6PGH: Arbutin 6-phosphate glucohydrolase | Arbutin 6-phosphate + H2O -> D-Glucose 6-phosphate + Hydroquinone | cytosol | 3.2.1.86 | L098_RS12090 or WP_000078785.1 or WP_001230141.1 | -
AB6PGH2: Arbutin 6-phosphate glucohydrolase | Arbutin 6-phosphate + H2O -> beta-D-glucose 6-phosphate + Hydroquinone | cytosol | 3.2.1.86 | (WP_001230141.1 or WP_000078785.1 or L098_RS12090) or (WP_000078785.1 or WP_001230141.1 or L098_RS12090) | -
ALCD2x: alcohol dehydrogenase (ethanol) | Ethanol + NAD+ <-> Acetaldehyde + H+ + NADH | cytosol | 1.1.1.1, 1.1.1.71 | (WP_000864928.1 or WP_000152557.1 or L098_RS13795 or L098_RS12870 or L098_RS03490 or WP_020437909.1) or (L098_RS03490 or L098_RS12870 or WP_020437909.1 or L098_RS13795 or WP_000152557.1 or WP_000864928.1) | -
ALDD2x: Aldehyde Dehydrogenase (Acetaldehyde, NAD) | Acetaldehyde + H2O + NAD+ -> Acetate + 2 H+ + NADH | cytosol | 1.2.1.3, 1.2.1.5 | WP_000183985.1 or WP_000153505.1 or L098_RS24855 | -
ACS: Acetyl Coenzyme A Synthetase | Acetate + ATP + CoA -> Acetyl-CoA + AMP + Diphosphate | cytosol | 6.2.1.1 | L098_RS01350 or WP_000083877.1 | -
THMPPC: Thiamin diphosphate carboxylase | Acetaldehyde + Thiamine diphosphate <-> Hydroxy ethyl Thiamin diphosphate | cytosol | - | L098_RS09345 or L098_RS09345 | -
ALDD8x: aldehyde dehydrogenase D glyceraldehyde NAD | D-Glyceraldehyde + H2O + NAD+ -> D-glycerate + 2 H+ + NADH | cytosol | - | WP_000153505.1 or L098_RS24855 or WP_000183985.1 | -
BGLA1: 6-phospho-beta-glucosidase | 6-Phospho-beta-D-glucosyl-(1,4)-D-glucose + H2O -> D-Glucose 6-phosphate + D-glucose | cytosol | 3.2.1.86 | (L098_RS12090 or WP_000078785.1 or WP_001230141.1) or (WP_000078785.1 or L098_RS12090 or WP_001230141.1) | -
GALM1r: aldose 1-epimerase (glucose), reversible | beta D-glucose <-> D-glucose | cytosol | 5.1.3.3 | (L098_RS08215 or WP_023227072.1) or L098_RS08230 | -
HEX1: Hexokinase (D-Glucose:ATP) | ATP + D-glucose -> ADP + D-Glucose 6-phosphate + H+ | cytosol | 2.7.1.1, 2.7.1.2 | WP_000170380.1 or L098_RS09355 | -
ENO: Enolase | D-Glycerate 2-phosphate <-> H2O + Phosphoenolpyruvate | cytosol | 4.2.1.11 | 1328334.3.2384_3.peg | -
PYK: Pyruvate Kinase | ADP + H+ + Phosphoenolpyruvate -> ATP + Pyruvate | cytosol | 2.7.1.40 | 1328334.3.3046_36.peg or 1328334.3.4199_36.peg | -
LDH_L: L-Lactate Dehydrogenase | L-lactate + NAD+ <-> H+ + NADH + Pyruvate | cytosol | 1.1.1.27 | L098_RS17070 or L098_RS17070 | -
PPS: phosphoenolpyruvate synthase | ATP + H2O + Pyruvate -> AMP + 2 H+ + Phosphoenolpyruvate + phosphate | cytosol | 2.7.9.2 | WP_000069340.1 or L098_RS14975 | -
FRUK: fructose-1-phosphate kinase | ATP + D-Fructose 1-phosphate -> ADP + D-Fructose 1,6-bisphosphate + H+ | cytosol | 2.7.1.56 | ((WP_001748603.1 or L098_RS22290 or WP_000091249.1) and unknown gene) or (WP_001049365.1 or L098_RS08220) | -
G1PPi: Glucose-1-phosphatase, irreversible | D-Glucose 1-phosphate + H2O -> D-glucose + phosphate | cytosol | - | L098_RS16165 or WP_000965695.1 | -
GLGC: glucose-1-phosphate adenylyltransferase | ATP + D-Glucose 1-phosphate + H+ -> ADP alpha-D-glucoside(2-) + Diphosphate | cytosol | 2.7.7.27 | (WP_000253994.1 or L098_RS06620) and unknown gene | -
HEXb: ATPD-glucose 6-phosphotransferase | ATP + beta D-glucose -> ADP + beta-D-glucose 6-phosphate + H+ | cytosol | 2.7.1.1 | WP_000170380.1 or L098_RS09355 | -
PDHc: pyruvate dehydrogenase (dihydrolipoamide dehydrogenase) | dihydrolipoamide + NAD+ -> H+ + lipoamide + NADH | cytosol | 1.8.1.4 | WP_020438200.1 or L098_RS05300 | -
PEHL: 3-Phospho-D-erythronate hydro-lyase | 3-Phospho-D-erythronate <-> H2O + Phosphoenol-4-deoxy-3-tetrulosonate | cytosol | - | L098_RS09920 or WP_001255552.1 | -
PFK_2: Phosphofructokinase | ATP + D-Tagatose 6-phosphate -> ADP + H+ + D-Tagatose 1,6-biphosphate | cytosol | 2.7.1.11 | (unknown gene and (WP_001748603.1 or L098_RS22290 or WP_000091249.1)) or L098_RS00755 or WP_000988258.1 or (L098_RS08220 or WP_001049365.1) | -

Genes: L098_RS12090, WP_000078785.1, WP_001230141.1, L098_RS01350, WP_000083877.1, L098_RS02455, WP_000864928.1, WP_000152557.1, L098_RS13795, L098_RS12870, L098_RS03490, WP_020437909.1, WP_000183985.1, WP_000153505.1, L098_RS24855, L098_RS21585, L098_RS21700, WP_000790545.1, 1328334.3.2384_3.peg, 1328334.3.2515_5.peg, 1328334.3.3579_5.peg, 1328334.3.4505_4.peg, 1328334.3.4506_4.peg, 1328334.3.185_10.peg, 1328334.3.799_8.peg, WP_001748603.1, L098_RS22290, WP_000091249.1, WP_001049365.1, L098_RS08220, L098_RS16165, WP_000965695.1, L098_RS00215, WP_000790028.1, L098_RS08215, WP_023227072.1, L098_RS08230, 1328334.3.676_12.peg, WP_000253994.1, L098_RS06620, WP_000170380.1, L098_RS09355, L098_RS17070, WP_020438200.1, L098_RS05300, L098_RS09920, WP_001255552.1, 1328334.3.161_22.peg, 1328334.3.3098_23.peg, L098_RS00755, WP_000988258.1, 1328334.3.45_27.peg, 1328334.3.2516_30.peg, 1328334.3.1702_33.peg, 1328334.3.3502_34.peg, 1328334.3.612_33.peg, L098_RS19375, WP_000069340.1, L098_RS14975, 1328334.3.3046_36.peg, 1328334.3.4199_36.peg, L098_RS09345, 1328334.3.181_45.peg